Model Exported from COBRA Toolbox (hongzhonglu/yeast_GEM_multi_omics_analysis): Transport [erm, gm]
Organism: Saccharomyces cerevisiae S288C
32 reactions and 1 gene.

- diglyceride (1-16:0, 2-16:1) (s_2967) <=> diglyceride (1-16:0, 2-16:1) (s_2996) in the cytoplasm. diglyceride (1-16:0, 2-16:1) transport, ER membrane-Golgi membrane, no gene assigned.
- diglyceride (1-16:1, 2-16:1) (s_2969) <=> diglyceride (1-16:1, 2-16:1) (s_3000) in the cytoplasm. diglyceride (1-16:1, 2-16:1) transport, ER membrane-Golgi membrane, no gene assigned.
- diglyceride (1-18:0, 2-16:1) (s_2971) <=> diglyceride (1-18:0, 2-16:1) (s_3004) in the cytoplasm. diglyceride (1-18:0, 2-16:1) transport, ER membrane-Golgi membrane, no gene assigned.
- diglyceride (1-18:1, 2-16:1) (s_2973) <=> diglyceride (1-18:1, 2-16:1) (s_3008) in the cytoplasm. diglyceride (1-18:1, 2-16:1) transport, ER membrane-Golgi membrane, no gene assigned.
- diglyceride (1-16:0, 2-18:1) (s_2968) <=> diglyceride (1-16:0, 2-18:1) (s_2998) in the cytoplasm. diglyceride (1-16:0, 2-18:1) transport, ER membrane-Golgi membrane, no gene assigned.
- diglyceride (1-16:1, 2-18:1) (s_2970) <=> diglyceride (1-16:1, 2-18:1) (s_3002) in the cytoplasm. diglyceride (1-16:1, 2-18:1) transport, ER membrane-Golgi membrane, no gene assigned.
- diglyceride (1-18:0, 2-18:1) (s_2972) <=> diglyceride (1-18:0, 2-18:1) (s_3006) in the cytoplasm. diglyceride (1-18:0, 2-18:1) transport, ER membrane-Golgi membrane, no gene assigned.
- diglyceride (1-18:1, 2-18:1) (s_2974) <=> diglyceride (1-18:1, 2-18:1) (s_3010) in the cytoplasm. diglyceride (1-18:1, 2-18:1) transport, ER membrane-Golgi membrane, no gene assigned.
- phosphatidate (1-16:0, 2-16:1) (s_2954) <=> phosphatidate (1-16:0, 2-16:1) (s_2993) in the cytoplasm. phosphatidate (1-16:0, 2-16:1) transport, ER membrane-Golgi membrane, no gene assigned.
- phosphatidate (1-16:1, 2-16:1) (s_2956) <=> phosphatidate (1-16:1, 2-16:1) (s_2999) in the cytoplasm. phosphatidate (1-16:1, 2-16:1) transport, ER membrane-Golgi membrane, no gene assigned.
- phosphatidate (1-18:0, 2-16:1) (s_2958) <=> phosphatidate (1-18:0, 2-16:1) (s_3003) in the cytoplasm. phosphatidate (1-18:0, 2-16:1) transport, ER membrane-Golgi membrane, no gene assigned.
- phosphatidate (1-18:1, 2-16:1) (s_2960) <=> phosphatidate (1-18:1, 2-16:1) (s_3007) in the cytoplasm. phosphatidate (1-18:1, 2-16:1) transport, ER membrane-Golgi membrane, no gene assigned.
- phosphatidate (1-16:0, 2-18:1) (s_2955) <=> phosphatidate (1-16:0, 2-18:1) (s_2997) in the cytoplasm. phosphatidate (1-16:0, 2-18:1) transport, ER membrane-Golgi membrane, no gene assigned.
- phosphatidate (1-16:1, 2-18:1) (s_2957) <=> phosphatidate (1-16:1, 2-18:1) (s_3001) in the cytoplasm. phosphatidate (1-16:1, 2-18:1) transport, ER membrane-Golgi membrane, no gene assigned.
- phosphatidate (1-18:0, 2-18:1) (s_2959) <=> phosphatidate (1-18:0, 2-18:1) (s_3005) in the cytoplasm. phosphatidate (1-18:0, 2-18:1) transport, ER membrane-Golgi membrane, no gene assigned.
- phosphatidate (1-18:1, 2-18:1) (s_2961) <=> phosphatidate (1-18:1, 2-18:1) (s_3009) in the cytoplasm. phosphatidate (1-18:1, 2-18:1) transport, ER membrane-Golgi membrane, no gene assigned.
- 1-phosphatidyl-1D-myo-inositol (1-16:0, 2-16:1) (s_3118) <=> 1-phosphatidyl-1D-myo-inositol (1-16:0, 2-16:1) (s_3358) in the cytoplasm. 1-phosphatidyl-1D-myo-inositol (1-16:0, 2-16:1) transport, ER membrane-Golgi membrane, no gene assigned.
- 1-phosphatidyl-1D-myo-inositol (1-16:1, 2-16:1) (s_3119) <=> 1-phosphatidyl-1D-myo-inositol (1-16:1, 2-16:1) (s_3362) in the cytoplasm. 1-phosphatidyl-1D-myo-inositol (1-16:1, 2-16:1) transport, ER membrane-Golgi membrane, no gene assigned.
- 1-phosphatidyl-1D-myo-inositol (1-18:0, 2-16:1) (s_3120) <=> 1-phosphatidyl-1D-myo-inositol (1-18:0, 2-16:1) (s_3364) in the cytoplasm. 1-phosphatidyl-1D-myo-inositol (1-18:0, 2-16:1) transport, ER membrane-Golgi membrane, no gene assigned.
- 1-phosphatidyl-1D-myo-inositol (1-18:1, 2-16:1) (s_3121) <=> 1-phosphatidyl-1D-myo-inositol (1-18:1, 2-16:1) (s_3366) in the cytoplasm. 1-phosphatidyl-1D-myo-inositol (1-18:1, 2-16:1) transport, ER membrane-Golgi membrane, no gene assigned.
- 1-phosphatidyl-1D-myo-inositol (1-16:0, 2-18:1) (s_3122) <=> 1-phosphatidyl-1D-myo-inositol (1-16:0, 2-18:1) (s_3368) in the cytoplasm. 1-phosphatidyl-1D-myo-inositol (1-16:0, 2-18:1) transport, ER membrane-Golgi membrane, no gene assigned.
- 1-phosphatidyl-1D-myo-inositol (1-16:1, 2-18:1) (s_3123) <=> 1-phosphatidyl-1D-myo-inositol (1-16:1, 2-18:1) (s_3370) in the cytoplasm. 1-phosphatidyl-1D-myo-inositol (1-16:1, 2-18:1) transport, ER membrane-Golgi membrane, no gene assigned.
- 1-phosphatidyl-1D-myo-inositol (1-18:0, 2-18:1) (s_3124) <=> 1-phosphatidyl-1D-myo-inositol (1-18:0, 2-18:1) (s_3372) in the cytoplasm. 1-phosphatidyl-1D-myo-inositol (1-18:0, 2-18:1) transport, ER membrane-Golgi membrane, no gene assigned.
- 1-phosphatidyl-1D-myo-inositol (1-18:1, 2-18:1) (s_3125) <=> 1-phosphatidyl-1D-myo-inositol (1-18:1, 2-18:1) (s_3374) in the cytoplasm. 1-phosphatidyl-1D-myo-inositol (1-18:1, 2-18:1) transport, ER membrane-Golgi membrane, no gene assigned.
- phosphatidylethanolamine (1-16:0, 2-16:1) (s_3148) <=> phosphatidylethanolamine (1-16:0, 2-16:1) (s_3181) in the cytoplasm. phosphatidylethanolamine (1-16:0, 2-16:1) transport, Golgi membrane-ER membrane, encoded by DRS2.
- phosphatidylethanolamine (1-16:1, 2-16:1) (s_3150) <=> phosphatidylethanolamine (1-16:1, 2-16:1) (s_3185) in the cytoplasm. phosphatidylethanolamine (1-16:1, 2-16:1) transport, Golgi membrane-ER membrane, encoded by DRS2.
- phosphatidylethanolamine (1-18:0, 2-16:1) (s_3152) <=> phosphatidylethanolamine (1-18:0, 2-16:1) (s_3187) in the cytoplasm. phosphatidylethanolamine (1-18:0, 2-16:1) transport, Golgi membrane-ER membrane, encoded by DRS2.
- phosphatidylethanolamine (1-18:1, 2-16:1) (s_3154) <=> phosphatidylethanolamine (1-18:1, 2-16:1) (s_3189) in the cytoplasm. phosphatidylethanolamine (1-18:1, 2-16:1) transport, Golgi membrane-ER membrane, encoded by DRS2.
- phosphatidylethanolamine (1-16:0, 2-18:1) (s_3156) <=> phosphatidylethanolamine (1-16:0, 2-18:1) (s_3191) in the cytoplasm. phosphatidylethanolamine (1-16:0, 2-18:1) transport, Golgi membrane-ER membrane, encoded by DRS2.
- phosphatidylethanolamine (1-16:1, 2-18:1) (s_3158) <=> phosphatidylethanolamine (1-16:1, 2-18:1) (s_3193) in the cytoplasm. phosphatidylethanolamine (1-16:1, 2-18:1) transport, Golgi membrane-ER membrane, encoded by DRS2.
- phosphatidylethanolamine (1-18:0, 2-18:1) (s_3160) <=> phosphatidylethanolamine (1-18:0, 2-18:1) (s_3195) in the cytoplasm. phosphatidylethanolamine (1-18:0, 2-18:1) transport, Golgi membrane-ER membrane, encoded by DRS2.
- phosphatidylethanolamine (1-18:1, 2-18:1) (s_3162) <=> phosphatidylethanolamine (1-18:1, 2-18:1) (s_3197) in the cytoplasm. phosphatidylethanolamine (1-18:1, 2-18:1) transport, Golgi membrane-ER membrane, encoded by DRS2.